Carbon metabolism - Ilumatobacter coccineus
KEGG pathway aym01200
Organism: Ilumatobacter coccineus (Prokaryotes > Bacteria > Actinomycetota > Ilumatobacter)
Projected from a reference pathway through KEGG orthologs, so not all of it need apply to this organism.
Only part of this genome's gene assignments is listed here.
Class: Pathway map

Glycolysis (Embden-Meyerhof pathway), glucose => pyruvate (module M00001, complete in this genome)
1) alpha-D-Glucose => alpha-D-Glucose 6-phosphate. ATP + alpha-D-Glucose <=> ADP + alpha-D-Glucose 6-phosphate (R01786, EC 2.7.1.2). Catalysed by glucokinase: glk (YM304_19170), YM304_36430. Alternatively: Polyphosphate + alpha-D-Glucose <=> Polyphosphate + alpha-D-Glucose 6-phosphate (R02189, EC 2.7.1.63). Catalysed by polyphosphate glucokinase: ppgK (YM304_17730), ppgK (YM304_30890).
2) alpha-D-Glucose 6-phosphate <=> D-Fructose 6-phosphate (R13199, EC 5.3.1.9). Catalysed by glucose-6-phosphate isomerase: pgl_pgi (YM304_30670).
3) D-Fructose 6-phosphate => D-Fructose 1,6-bisphosphate. ATP + D-Fructose 6-phosphate <=> ADP + D-Fructose 1,6-bisphosphate (R00756, EC 2.7.1.11). Catalysed by 6-phosphofructokinase 2: pfkB (YM304_32100); ATP-dependent phosphofructokinase / diphosphate-dependent phosphofructokinase: YM304_19230.
4) D-Fructose 1,6-bisphosphate <=> Glycerone phosphate + D-Glyceraldehyde 3-phosphate (R01068, EC 4.1.2.13). Catalysed by fructose-bisphosphate aldolase, class II: fba (YM304_24160); fructose-bisphosphate aldolase, class I: YM304_40140.
5) Glycerone phosphate <=> D-Glyceraldehyde 3-phosphate. D-Glyceraldehyde 3-phosphate <=> Glycerone phosphate (R01015, EC 5.3.1.1). Catalysed by triosephosphate isomerase (TIM): tpiA (YM304_21690).
6) D-Glyceraldehyde 3-phosphate <=> 3-Phospho-D-glyceroyl phosphate. D-Glyceraldehyde 3-phosphate + Orthophosphate + NAD+ <=> 3-Phospho-D-glyceroyl phosphate + NADH + H+ (R01061, EC 1.2.1.12). Catalysed by glyceraldehyde 3-phosphate dehydrogenase (phosphorylating): gap (YM304_21670).
7) 3-Phospho-D-glyceroyl phosphate <=> 3-Phospho-D-glycerate. ATP + 3-Phospho-D-glycerate <=> ADP + 3-Phospho-D-glyceroyl phosphate (R01512, EC 2.7.2.3). Catalysed by phosphoglycerate kinase: pgk (YM304_21680).
8) 3-Phospho-D-glycerate <=> 2-Phospho-D-glycerate. 2-Phospho-D-glycerate <=> 3-Phospho-D-glycerate (R01518, EC 5.4.2.11, 5.4.2.12). Catalysed by 2,3-bisphosphoglycerate-independent phosphoglycerate mutase: gpmI (YM304_39240); 2,3-bisphosphoglycerate-dependent phosphoglycerate mutase: YM304_16840.
9) 2-Phospho-D-glycerate <=> Phosphoenolpyruvate. 2-Phospho-D-glycerate <=> Phosphoenolpyruvate + H2O (R00658, EC 4.2.1.11). Catalysed by enolase 1/2/3: eno (YM304_33170).
10) Phosphoenolpyruvate => Pyruvate. ATP + Pyruvate <=> ADP + Phosphoenolpyruvate (R00200, EC 2.7.1.40). Catalysed by pyruvate kinase: pyk (YM304_20190), pyk (YM304_30560).

Citrate cycle, second carbon oxidation, 2-oxoglutarate => oxaloacetate (module M00011, complete in this genome)
1) 2-Oxoglutarate + Enzyme N6-(lipoyl)lysine => [Dihydrolipoyllysine-residue succinyltransferase] S-succinyldihydrolipoyllysine. 2-Oxoglutarate + Thiamin diphosphate <=> 3-Carboxy-1-hydroxypropyl-ThPP + CO2 (R00621, EC 1.2.4.2). Catalysed by multifunctional 2-oxoglutarate metabolism enzyme: sucA (YM304_23290). Then: 3-Carboxy-1-hydroxypropyl-ThPP + Enzyme N6-(lipoyl)lysine <=> [Dihydrolipoyllysine-residue succinyltransferase] S-succinyldihydrolipoyllysine + Thiamin diphosphate (R03316, EC 1.2.4.2). Catalysed by multifunctional 2-oxoglutarate metabolism enzyme: sucA. Alternatively: 2-Oxoglutarate + Enzyme N6-(lipoyl)lysine <=> [Dihydrolipoyllysine-residue succinyltransferase] S-succinyldihydrolipoyllysine + CO2 (R01700, EC 1.2.4.2). Catalysed by multifunctional 2-oxoglutarate metabolism enzyme: sucA.
2) [Dihydrolipoyllysine-residue succinyltransferase] S-succinyldihydrolipoyllysine => Succinyl-CoA + Enzyme N6-(dihydrolipoyl)lysine. Succinyl-CoA + Enzyme N6-(dihydrolipoyl)lysine <=> CoA + [Dihydrolipoyllysine-residue succinyltransferase] S-succinyldihydrolipoyllysine (R02570, EC 2.3.1.61). Catalysed by multifunctional 2-oxoglutarate metabolism enzyme: sucA.
3) Enzyme N6-(dihydrolipoyl)lysine => Enzyme N6-(lipoyl)lysine. Enzyme N6-(dihydrolipoyl)lysine + NAD+ <=> Enzyme N6-(lipoyl)lysine + NADH + H+ (R07618, EC 1.8.1.4). Catalysed by dihydrolipoyl dehydrogenase: lpd (YM304_29660).
4) Succinyl-CoA <=> Succinate. ATP + Succinate + CoA <=> ADP + Orthophosphate + Succinyl-CoA (R00405, EC 6.2.1.5). Catalysed by succinyl-CoA synthetase alpha subunit: sucD (YM304_36090); succinyl-CoA synthetase beta subunit: sucC (YM304_36100).
5) Succinate <=> Fumarate. Quinone + Succinate <=> Hydroquinone + Fumarate (R02164, EC 1.3.5.1). Catalysed by succinate dehydrogenase flavoprotein subunit: sdhA (YM304_07480); succinate dehydrogenase iron-sulfur subunit: sdhB (YM304_07490); succinate dehydrogenase cytochrome b subunit: sdhC (YM304_07470).
6) Fumarate <=> (S)-Malate. (S)-Malate <=> Fumarate + H2O (R01082, EC 4.2.1.2). Catalysed by fumarate hydratase, class II: fumC (YM304_06050).
7) (S)-Malate <=> Oxaloacetate. (S)-Malate + NAD+ <=> Oxaloacetate + NADH + H+ (R00342, EC 1.1.1.37). Catalysed by malate dehydrogenase: mdh (YM304_07280).

Glycine cleavage system (module M00621, complete in this genome)
1) Glycine + Lipoylprotein <=> [Protein]-S8-aminomethyldihydrolipoyllysine + CO2 (R03425, EC 1.4.4.2). Catalysed by glycine cleavage system P protein (glycine dehydrogenase): gcvP (YM304_25760).
2) [Protein]-S8-aminomethyldihydrolipoyllysine + Tetrahydrofolate <=> Dihydrolipoylprotein + 5,10-Methylenetetrahydrofolate + Ammonia (R04125, EC 2.1.2.10). Catalysed by glycine cleavage system T protein (aminomethyltransferase): gcvT (YM304_25740).
3) Dihydrolipoylprotein => Lipoylprotein. Dihydrolipoylprotein + NAD+ <=> Lipoylprotein + NADH + H+ (R03815, EC 1.8.1.4). Catalysed by dihydrolipoyl dehydrogenase: lpd.
4) From the substrate of step 2: Glycine + Tetrahydrofolate => Ammonia + 5,10-Methylenetetrahydrofolate. Glycine + Tetrahydrofolate + NAD+ <=> 5,10-Methylenetetrahydrofolate + Ammonia + CO2 + NADH + H+ (R01221, EC 1.4.1.27). Catalysed by glycine cleavage system P protein (glycine dehydrogenase): gcvP; dihydrolipoyl dehydrogenase: lpd; glycine cleavage system T protein (aminomethyltransferase): gcvT; glycine cleavage system H protein: gcvH (YM304_25690).

Serine biosynthesis, glycerate-3P => serine (module M00020, complete in this genome)
1) 3-Phospho-D-glycerate => 3-Phosphonooxypyruvate. 3-Phospho-D-glycerate + NAD+ <=> 3-Phosphonooxypyruvate + NADH + H+ (R01513, EC 1.1.1.95). Catalysed by D-3-phosphoglycerate dehydrogenase / 2-oxoglutarate reductase: serA (YM304_12700), YM304_40150.
2) 3-Phosphonooxypyruvate => O-Phospho-L-serine. O-Phospho-L-serine + 2-Oxoglutarate <=> 3-Phosphonooxypyruvate + L-Glutamate (R04173, EC 2.6.1.52). Catalysed by phosphoserine aminotransferase: serC (YM304_11530).
3) O-Phospho-L-serine => L-Serine. O-Phospho-L-serine + H2O <=> L-Serine + Orthophosphate (R00582, EC 3.1.3.3). Catalysed by phosphoserine / homoserine phosphotransferase: thrH (YM304_28950).

Pentose phosphate pathway, non-oxidative phase, fructose-6P => ribose-5P (module M00007, complete in this genome)
1) D-Fructose 6-phosphate + D-Glyceraldehyde 3-phosphate <=> D-Erythrose 4-phosphate + D-Xylulose 5-phosphate. Reaction R01067.
2) D-Erythrose 4-phosphate + D-Fructose 6-phosphate <=> Sedoheptulose 7-phosphate + D-Glyceraldehyde 3-phosphate. Sedoheptulose 7-phosphate + D-Glyceraldehyde 3-phosphate <=> D-Erythrose 4-phosphate + D-Fructose 6-phosphate (R08575, EC 2.2.1.2). Catalysed by transaldolase: tal (YM304_26290).
3) Sedoheptulose 7-phosphate + D-Glyceraldehyde 3-phosphate <=> D-Ribose 5-phosphate + D-Xylulose 5-phosphate. Reaction R01641.
4) D-Xylulose 5-phosphate <=> D-Ribulose 5-phosphate. D-Ribulose 5-phosphate <=> D-Xylulose 5-phosphate (R01529, EC 5.1.3.1). Catalysed by ribulose-phosphate 3-epimerase: rpe (YM304_23000).
5) D-Ribulose 5-phosphate <=> D-Ribose 5-phosphate. D-Ribose 5-phosphate <=> D-Ribulose 5-phosphate (R01056, EC 5.3.1.6). Catalysed by ribose 5-phosphate isomerase B: rpiB (YM304_10540).

Citrate cycle, first carbon oxidation, oxaloacetate => 2-oxoglutarate (module M00010, complete in this genome)
1) Oxaloacetate + Acetyl-CoA <=> Citrate. Reaction R00351.
2) Citrate => Isocitrate. Citrate <=> cis-Aconitate + H2O (R01325, EC 4.2.1.3). Catalysed by aconitate hydratase A / 2-methylisocitrate dehydratase: acnA (YM304_24390). Then: Isocitrate <=> cis-Aconitate + H2O (R01900, EC 4.2.1.3). Catalysed by aconitate hydratase A / 2-methylisocitrate dehydratase: acnA. Alternatively: Citrate <=> Isocitrate (R01324, EC 4.2.1.3). Catalysed by aconitate hydratase A / 2-methylisocitrate dehydratase: acnA.
3) Isocitrate => 2-Oxoglutarate. Isocitrate + NADP+ <=> Oxalosuccinate + NADPH + H+ (R01899, EC 1.1.1.42). Catalysed by isocitrate dehydrogenase: icd (YM304_21210). Then: Oxalosuccinate <=> 2-Oxoglutarate + CO2 (R00268, EC 1.1.1.42). Catalysed by isocitrate dehydrogenase: icd. Alternatively: Isocitrate + NADP+ <=> 2-Oxoglutarate + CO2 + NADPH + H+ (R00267, EC 1.1.1.42). Catalysed by isocitrate dehydrogenase: icd.

Reductive pentose phosphate cycle (Calvin cycle) (module M00165, partly present)
1) CO2 + D-Ribulose 1,5-bisphosphate => 3-Phospho-D-glycerate. Reaction R00024.
2) 3-Phospho-D-glycerate <=> 3-Phospho-D-glyceroyl phosphate. Reaction R01512 (pgk), as in step 7 of module M00001.
3) 3-Phospho-D-glyceroyl phosphate <=> D-Glyceraldehyde 3-phosphate. Reaction R01061 (gap), as in step 6 of module M00001.
4) D-Glyceraldehyde 3-phosphate <=> Glycerone phosphate. Reaction R01015 (tpiA), as in step 5 of module M00001.
5) D-Glyceraldehyde 3-phosphate + Glycerone phosphate <=> D-Fructose 1,6-bisphosphate. Reaction R01068 (fba, YM304_40140), as in step 4 of module M00001.
6) D-Fructose 1,6-bisphosphate => D-Fructose 6-phosphate. D-Fructose 1,6-bisphosphate + H2O <=> D-Fructose 6-phosphate + Orthophosphate (R00762, EC 3.1.3.11). Catalysed by fructose-1,6-bisphosphatase II: glpX (YM304_10700).
7) D-Fructose 6-phosphate + D-Glyceraldehyde 3-phosphate <=> D-Erythrose 4-phosphate + D-Xylulose 5-phosphate. Reaction R01067.
8) D-Erythrose 4-phosphate + Glycerone phosphate => Sedoheptulose 1,7-bisphosphate. Sedoheptulose 1,7-bisphosphate <=> Glycerone phosphate + D-Erythrose 4-phosphate (R01829, EC 4.1.2.13). Catalysed by fructose-bisphosphate aldolase, class II: fba; fructose-bisphosphate aldolase, class I: YM304_40140.
9) From the product of step 7: D-Erythrose 4-phosphate + D-Fructose 6-phosphate <=> Sedoheptulose 7-phosphate + D-Glyceraldehyde 3-phosphate. Reaction R08575 (tal), as in step 2 of module M00007.
10) From the product of step 8: Sedoheptulose 1,7-bisphosphate => Sedoheptulose 7-phosphate. Reaction R01845.
11) Sedoheptulose 7-phosphate + D-Glyceraldehyde 3-phosphate <=> D-Ribose 5-phosphate + D-Xylulose 5-phosphate. Reaction R01641.
12) D-Ribose 5-phosphate <=> D-Ribulose 5-phosphate. Reaction R01056 (rpiB), as in step 5 of module M00007.
13) From the product of step 11: D-Xylulose 5-phosphate <=> D-Ribulose 5-phosphate. Reaction R01529 (rpe), as in step 4 of module M00007.
14) D-Ribulose 5-phosphate => D-Ribulose 1,5-bisphosphate. Reaction R01523.

Pentose phosphate pathway (Pentose phosphate cycle) (module M00004, partly present)
1) beta-D-Glucose 6-phosphate => D-Glucono-1,5-lactone 6-phosphate. beta-D-Glucose 6-phosphate + NADP+ <=> D-Glucono-1,5-lactone 6-phosphate + NADPH + H+ (R02736, EC 1.1.1.363, 1.1.1.49). Catalysed by glucose-6-phosphate 1-dehydrogenase: zwf (YM304_11690). Alternatively: beta-D-Glucose 6-phosphate + NAD+ <=> D-Glucono-1,5-lactone 6-phosphate + NADH + H+ (R10907, EC 1.1.1.363). Catalysed by glucose-6-phosphate 1-dehydrogenase: zwf.
2) D-Glucono-1,5-lactone 6-phosphate => 6-Phospho-D-gluconate. Reaction R02035.
3) 6-Phospho-D-gluconate => D-Ribulose 5-phosphate. 6-Phospho-D-gluconate + NADP+ <=> D-Ribulose 5-phosphate + CO2 + NADPH + H+ (R01528, EC 1.1.1.44). Catalysed by 6-phosphogluconate dehydrogenase: gnd (YM304_11700). Alternatively: 6-Phospho-D-gluconate + NAD+ <=> D-Ribulose 5-phosphate + CO2 + NADH + H+ (R10221, EC 1.1.1.343). Catalysed by 6-phosphogluconate dehydrogenase: gnd.
4) D-Ribulose 5-phosphate <=> D-Xylulose 5-phosphate. Reaction R01529 (rpe), as in step 4 of module M00007.
5) From the product of step 3: D-Ribulose 5-phosphate <=> D-Ribose 5-phosphate. Reaction R01056 (rpiB), as in step 5 of module M00007.
6) D-Ribose 5-phosphate + D-Xylulose 5-phosphate <=> Sedoheptulose 7-phosphate + D-Glyceraldehyde 3-phosphate. Reaction R01641.
7) Sedoheptulose 7-phosphate + D-Glyceraldehyde 3-phosphate <=> D-Erythrose 4-phosphate + D-Fructose 6-phosphate. Reaction R08575 (tal), as in step 2 of module M00007.
8) D-Erythrose 4-phosphate + D-Xylulose 5-phosphate <=> D-Fructose 6-phosphate + D-Glyceraldehyde 3-phosphate. Reaction R01067.
9) D-Fructose 6-phosphate <=> alpha-D-Glucose 6-phosphate. Reaction R13199 (pgl_pgi), as in step 2 of module M00001.
10) alpha-D-Glucose 6-phosphate <=> beta-D-Glucose 6-phosphate (R02739, EC 5.3.1.9). Catalysed by glucose-6-phosphate isomerase: pgl_pgi.

C4-dicarboxylic acid cycle, NADP - malic enzyme type (module M00172, partly present)
1) Phosphoenolpyruvate => Oxaloacetate. Orthophosphate + Oxaloacetate <=> H2O + Phosphoenolpyruvate + CO2 (R00345, EC 4.1.1.31). Catalysed by phosphoenolpyruvate carboxylase: ppc (YM304_18890).
2) Oxaloacetate <=> (S)-Malate. Reaction R00343.
3) (S)-Malate <=> Pyruvate + CO2. Reaction R00216.
4) Pyruvate => Phosphoenolpyruvate. ATP + Pyruvate + Orthophosphate <=> AMP + Phosphoenolpyruvate + Diphosphate (R00206, EC 2.7.9.1). Catalysed by pyruvate, orthophosphate dikinase: ppdK (YM304_22750).

Further reactions
* Acetyl-CoA => Malonyl-CoA. ATP + Acetyl-CoA + HCO3- <=> ADP + Orthophosphate + Malonyl-CoA (R00742, EC 6.4.1.2). Catalysed by acetyl-CoA/propionyl-CoA/long-chain acyl-CoA carboxylase, biotin carboxylase, biotin carboxyl carrier protein: accA (YM304_28760).
* Propanoyl-CoA => (S)-Methylmalonyl-CoA. ATP + Propanoyl-CoA + HCO3- <=> ADP + Orthophosphate + (S)-Methylmalonyl-CoA (R01859, EC 6.4.1.3). Catalysed by propionyl-CoA carboxylase alpha subunit: accA (YM304_22370); acetyl-CoA/propionyl-CoA/long-chain acyl-CoA carboxylase, biotin carboxylase, biotin carboxyl carrier protein: accA.
* (R)-Methylmalonyl-CoA <=> Succinyl-CoA (R00833, EC 5.4.99.2). Catalysed by methylmalonyl-CoA mutase, N-terminal domain: icmA (YM304_16690), icmA (YM304_28970); methylmalonyl-CoA mutase, C-terminal domain: icmB (YM304_30600), icmB (YM304_36110).
* (S)-3-Hydroxybutanoyl-CoA <=> Acetoacetyl-CoA. (S)-3-Hydroxybutanoyl-CoA + NAD+ <=> Acetoacetyl-CoA + NADH + H+ (R01975, EC 1.1.1.35). Catalysed by 3-hydroxyacyl-CoA dehydrogenase: YM304_38840.
* Acetoacetyl-CoA <=> Acetyl-CoA. 2 Acetyl-CoA <=> CoA + Acetoacetyl-CoA (R00238, EC 2.3.1.9). Catalysed by acetyl-CoA C-acetyltransferase: YM304_01800, YM304_10530, YM304_12210, YM304_13480, YM304_15410, YM304_32270, YM304_37130.
* (2R)-Ethylmalonyl-CoA <=> (2S)-Methylsuccinyl-CoA (R09292, EC 5.4.99.63). Catalysed by ethylmalonyl-CoA mutase: meaA (YM304_38140).
* Hydrogen peroxide => Oxygen. 2 Hydrogen peroxide <=> Oxygen + 2 H2O (R00009, EC 1.11.1.6). Catalysed by catalase: katE (YM304_39750).
* Glycine => L-Serine. 5,10-Methylenetetrahydrofolate + Glycine + H2O <=> Tetrahydrofolate + L-Serine (R00945, EC 2.1.2.1). Catalysed by glycine hydroxymethyltransferase: glyA (YM304_10550).
* Formate + Tetrahydrofolate => 10-Formyltetrahydrofolate. Tetrahydrofolate + Formate + ATP <=> ADP + Orthophosphate + 10-Formyltetrahydrofolate (R00943, EC 6.3.4.3). Catalysed by formate--tetrahydrofolate ligase: fhs (YM304_36620).
* 10-Formyltetrahydrofolate => 5,10-Methenyltetrahydrofolate. 5,10-Methenyltetrahydrofolate + H2O <=> 10-Formyltetrahydrofolate + H+ (R01655, EC 3.5.4.9). Catalysed by methylenetetrahydrofolate dehydrogenase (NADP+) / methenyltetrahydrofolate cyclohydrolase: folD (YM304_33540).
* 5,10-Methenyltetrahydrofolate => 5,10-Methylenetetrahydrofolate. 5,10-Methylenetetrahydrofolate + NADP+ <=> 5,10-Methenyltetrahydrofolate + NADPH (R01220, EC 1.5.1.5). Catalysed by methylenetetrahydrofolate dehydrogenase (NADP+) / methenyltetrahydrofolate cyclohydrolase: folD.
* 5,10-Methylenetetrahydrofolate => 5-Methyltetrahydrofolate. 5-Methyltetrahydrofolate + NAD+ <=> 5,10-Methylenetetrahydrofolate + NADH + H+ (R07168, EC 1.5.1.54). Catalysed by methylenetetrahydrofolate reductase (NADH): metF (YM304_07250).
* 3-Oxopropanoate => Acetyl-CoA. 3-Oxopropanoate + CoA + NAD+ <=> Acetyl-CoA + CO2 + NADH + H+ (R00705, EC 1.2.1.18, 1.2.1.27). Catalysed by malonate-semialdehyde dehydrogenase (acetylating) / methylmalonate-semialdehyde dehydrogenase: mmsA (YM304_14040).
* 3-Oxopropanoate => Acetyl-CoA. 3-Oxopropanoate + CoA + NADP+ <=> Acetyl-CoA + CO2 + NADPH + H+ (R00706, EC 1.2.1.18). Catalysed by malonate-semialdehyde dehydrogenase (acetylating) / methylmalonate-semialdehyde dehydrogenase: mmsA.
* O-Acetyl-L-serine + Hydrogen sulfide => L-Cysteine. O-Acetyl-L-serine + Hydrogen sulfide <=> L-Cysteine + Acetate (R00897, EC 2.5.1.47). Catalysed by cysteine synthase: YM304_27600.
* D-Ribose 5-phosphate <=> 5-Phospho-alpha-D-ribose 1-diphosphate. ATP + D-Ribose 5-phosphate <=> AMP + 5-Phospho-alpha-D-ribose 1-diphosphate (R01049, EC 2.7.6.1). Catalysed by ribose-phosphate pyrophosphokinase: prs (YM304_33090).
* (Z)-But-2-ene-1,2,3-tricarboxylate <=> (2S,3R)-3-Hydroxybutane-1,2,3-tricarboxylate. (2S,3R)-3-Hydroxybutane-1,2,3-tricarboxylate <=> (Z)-But-2-ene-1,2,3-tricarboxylate + H2O (R04425, EC 4.2.1.99). Catalysed by aconitate hydratase A / 2-methylisocitrate dehydratase: acnA.
* Pyruvate => Acetyl-CoA. Pyruvate + CoA + NAD+ <=> Acetyl-CoA + CO2 + NADH + H+ (R00209, EC 1.2.1.104). Catalysed by dihydrolipoyl dehydrogenase: lpd; pyruvate dehydrogenase E2 component (dihydrolipoyllysine-residue acetyltransferase): acoC (YM304_08490).
* 2-Oxoglutarate => Succinyl-CoA. 2-Oxoglutarate + CoA + NAD+ <=> Succinyl-CoA + CO2 + NADH + H+ (R08549, EC 1.2.1.105). Catalysed by dihydrolipoyl dehydrogenase: lpd; multifunctional 2-oxoglutarate metabolism enzyme: sucA.
* alpha-D-Glucose 6-phosphate <=> beta-D-Fructose 6-phosphate (R02740, EC 5.3.1.9). Catalysed by glucose-6-phosphate isomerase: pgl_pgi.
* L-Serine => Ammonia + Pyruvate. L-Serine <=> Pyruvate + Ammonia (R00220, EC 4.3.1.17). Catalysed by L-serine dehydratase: YM304_38890.
* D-Glucono-1,5-lactone => D-Gluconic acid. D-Glucono-1,5-lactone + H2O <=> D-Gluconic acid (R01519, EC 3.1.1.17). Catalysed by gluconolactonase: YM304_16460.

Modules complete in this genome
* Serine biosynthesis, glycerate-3P => serine (M00020)
* Cysteine biosynthesis, serine => cysteine (M00021)
* Citrate cycle, first carbon oxidation, oxaloacetate => 2-oxoglutarate (M00010)
* Citrate cycle, second carbon oxidation, 2-oxoglutarate => oxaloacetate (M00011)
* Glycolysis, core module involving three-carbon compounds (M00002)
* PRPP biosynthesis, ribose-5P => PRPP (M00005)
* Glycolysis (Embden-Meyerhof pathway), glucose => pyruvate (M00001)
* Pentose phosphate pathway, non-oxidative phase, fructose-6P => ribose-5P (M00007)
* Glycine cleavage system (M00621)
* CAM (Crassulacean acid metabolism), dark (M00168)
